One subsystem of Pelethosoma_sp944332155_corn_gapFilled_adapted (ParkinsonLab/Chicken_microbiome), a genome-scale metabolic model of an organism or community that the file does not name: 7 reactions and 1 gene.

- PRPP + Adenine → PPi + H+ + AMP in the cytosol. AMP:diphosphate phospho-D-ribosyltransferase (EC 2.4.2.8), encoded by k141_16_1402_878.
- PRPP + HYXN → PPi + H+ + IMP in the cytosol. IMP:diphosphate phospho-D-ribosyltransferase (EC 2.4.2.8), encoded by k141_16_1402_878.
- PRPP + Guanine → PPi + H+ + GMP in the cytosol. GMP:diphosphate 5-phospho-alpha-D-ribosyltransferase (EC 2.4.2.8), encoded by k141_16_1402_878.
- PRPP + XAN → PPi + H+ + XMP in the cytosol. XMP:pyrophosphate phosphoribosyltransferase (EC 2.4.2.8), encoded by k141_16_1402_878.
- PRPP + Mercaptopurine ⇌ PPi + 6-Thioinosine 5'-monophosphate in the cytosol. 6-thioinosine 5'-monophosphate:diphosphate phospho-D-ribosyltransferase (EC 2.4.2.8), encoded by k141_16_1402_878.
- PRPP + 6-Methylmercaptopurine → PPi + 6-Methylthioinosine-5'-monophosphate in the cytosol. 6-methylthiopurine 5'-monophosphate ribonucleotide:diphosphate phospho-D-ribosyltransferase (EC 2.4.2.8), encoded by k141_16_1402_878.
- PRPP + Thioguanine ⇌ PPi + 6-Thioguanosine monophosphate in the cytosol. 6-thioguanosine monophosphate:diphosphate phospho-D-ribosyltransferase (EC 2.4.2.8), encoded by k141_16_1402_878.

Subsystem: adenine salvage